Path2Models BMID000000140284: Lysine biosynthesis
Organism: Brevundimonas subvibrioides (strain ATCC 15264 / DSM 4735 / LMG 14903 / NBRC 16000 / CB 81)
16 reactions and 24 genes.
The model assigns no subsystems; reactions are grouped by the KEGG pathway of their KEGG reaction, so a group may be only a fragment of its pathway. Arrows are two-way because the pipeline did not curate directions.

reaction | equation | compartment | EC | gene rule | PMID
MNXR861_i: ATP:L-aspartate 4-phosphotransferase | ATP + L-aspartate(1-) <-> 4-phosphonato-L-aspartic acid(2-) + ADP | intracellular | 2.7.2.4 | Bresu_0312 or MetaCyc_GHJJ_314_MONOMER or MetaCyc_GHJJ_1080_MONOMER | -
MNXR832_i: L-Aspartate-4-semialdehyde:NADP+ oxidoreductase (phosphorylating) | H(+) + 4-phosphonato-L-aspartic acid(2-) + NADPH <-> L-aspartate 4-semialdehyde + NADP(+) + phosphate | intracellular | 1.2.1.11 | Bresu_0445 or MetaCyc_GHJJ_448_MONOMER | -
MNXR61396_i: L-aspartate-4-semialdehyde hydro-lyase [adding pyruvate and cyclizing; (2S,4S)-4-hydroxy-2,3,4,5-tetrahydrodipicolinate-forming] | pyruvate + L-aspartate 4-semialdehyde <-> H(+) + H2O + (4S)-4-hydroxy-2,3,4,5-tetrahydro-(2S)-dipicolinate | intracellular | 4.3.3.-, 4.3.3.7 | Bresu_2515 or MetaCyc_GHJJ_2554_MONOMER | -
MNXR3045_i: L-homoserine:NADP+ oxidoreductase | H(+) + L-aspartate 4-semialdehyde + NADPH <-> L-homoserine zwitterion + NADP(+) | intracellular | 1.1.1.3 | MetaCyc_GHJJ_314_MONOMER | -
MNXR1556_i: 2,3,4,5-Tetrahydrodipicolinate:NADP+ oxidoreductase | H(+) + NADPH + (S)-2,3-dihydrodipicolinate <-> (S)-2,3,4,5-tetrahydrodipicolinate(2-) + NADP(+) | intracellular | 1.3.1.26 | Bresu_0386 | -
MNXR15595_i: 2,3,4,5-Tetrahydrodipicolinate:NAD+ oxidoreductase | H(+) + NADH(2-) + (S)-2,3-dihydrodipicolinate <-> (S)-2,3,4,5-tetrahydrodipicolinate(2-) + NAD(+) | intracellular | 1.3.1.26 | Bresu_0386 | -
MNXR5036_i: Succinyl-CoA:2,3,4,5-tetrahydropyridine-2,6-dicarboxylate N-succinyltransferase | H2O + (S)-2,3,4,5-tetrahydrodipicolinate(2-) + succinyl-CoA(5-) <-> CoA + L-2-succinylamino-6-oxoheptanedioate(3-) | intracellular | 2.3.1.117 | Bresu_3295 | -
MNXR32377_i: N-Succinyl-L-2,6-diaminoheptanedioate:2-oxoglutarate amino-transferase | L-2-succinylamino-6-oxoheptanedioate(3-) + L-glutamate <-> N-(3-carboxylatopropionyl)-LL-2,6-diaminopimelate(2-) + 2-oxoglutarate | intracellular | 2.6.1.17 | Bresu_3325 or MetaCyc_GHJJ_3382_MONOMER | -
MNXR4792_i: N-Succinyl-LL-2,6-diaminoheptanedioate amidohydrolase | succinate(2-) + (2S,6S)-2,6-diaminopimelic acid dizwitterion <-> N-(3-carboxylatopropionyl)-LL-2,6-diaminopimelate(2-) + H2O | intracellular | 3.5.1.18 | Bresu_0629 or MetaCyc_GHJJ_635_MONOMER | -
MNXR15641_i: R04336 | H(+) + H2O + (S)-2,3,4,5-tetrahydrodipicolinate(2-) <-> (S)-2-amino-6-oxopimelate | intracellular | 3.5.99.- | - | -
MNXR5251_i: UDP-N-acetylmuramoyl-L-alanyl-D-glutamyl-meso-2,6-diaminoheptanedioate:D-alanyl-D-alanine ligase(ADP-forming) | H(+) + UDP-N-acetylmuramoyl-L-alanyl-D-glutamyl-6-carboxy-L-lysyl-D-alanyl-D-alanine + ADP + phosphate <-> UDP-N-acetylmuramoyl-L-alanyl-D-gamma-glutamyl-meso-2,6-diaminoheptanedioate(4-) + ATP + D-alanyl-D-alanine | intracellular | 6.3.2.10, 6.3.2.15 | Bresu_2780 or MetaCyc_GHJJ_2828_MONOMER | -
MNXR5186_i: UDP-N-acetylmuramoyl-L-alanyl-D-glutamate:(L)-meso-2,6-diaminoheptanedioate gamma-ligase (ADP-forming) | H(+) + UDP-N-acetylmuramoyl-L-alanyl-D-gamma-glutamyl-meso-2,6-diaminoheptanedioate(4-) + ADP + phosphate <-> ATP + meso-2,6-diaminopimelic acid dizwitterion + UDP-N-acetylmuramoyl-L-alanyl-D-glutamate(4-) | intracellular | 6.3.2.13 | Bresu_2781 or MetaCyc_GHJJ_2829_MONOMER | -
MNXR1432_i: LL-2,6-Diaminoheptanedioate 2-epimerase | (2S,6S)-2,6-diaminopimelic acid dizwitterion <-> meso-2,6-diaminopimelic acid dizwitterion | intracellular | 5.1.1.7 | Bresu_0458 or MetaCyc_GHJJ_461_MONOMER | -
MNXR1430_i: meso-2,6-diaminoheptanedioate carboxy-lyase (L-lysine-forming) | H(+) + meso-2,6-diaminopimelic acid dizwitterion <-> CO(2) + L-lysinium(1+) | intracellular | 4.1.1.20 | Bresu_0614 or MetaCyc_GHJJ_619_MONOMER or MetaCyc_GHJJ_3308_MONOMER | -
MNXR3441_i: 2-Hydroxybutane-1,2,4-tricarboxylate hydro-lyase | H2O + but-1-ene-1,2,4-tricarboxylate <-> (2R)-homocitrate | intracellular | 4.2.1.114, 4.2.1.36, 4.2.1.79 | Bresu_0661 | -
MNXR6536_i: N6-Acetyl-LL-2,6-diaminoheptanedioate amidohydrolase | acetate + (2S,6S)-2,6-diaminopimelic acid dizwitterion <-> N-acetyl-LL-2,6-diaminopimelate(1-) + H2O | intracellular | 3.5.1.47 | MetaCyc_GHJJ_637_MONOMER | -

Genes: Bresu_0312, MetaCyc_GHJJ_314_MONOMER, MetaCyc_GHJJ_1080_MONOMER, Bresu_0445, MetaCyc_GHJJ_448_MONOMER, Bresu_2780, MetaCyc_GHJJ_2828_MONOMER, Bresu_2515, MetaCyc_GHJJ_2554_MONOMER, Bresu_0386, Bresu_3295, Bresu_3325, MetaCyc_GHJJ_3382_MONOMER, Bresu_0629, MetaCyc_GHJJ_635_MONOMER, Bresu_0458, MetaCyc_GHJJ_461_MONOMER, Bresu_0614, MetaCyc_GHJJ_619_MONOMER, MetaCyc_GHJJ_3308_MONOMER, Bresu_2781, MetaCyc_GHJJ_2829_MONOMER, Bresu_0661, MetaCyc_GHJJ_637_MONOMER